AGORA2 Escherichia coli H736: Pentose phosphate pathway
Organism: Escherichia coli H736
28 reactions and 40 genes.

1. 5-dehydro-D-gluconate reductase (5DGLCNR), EC 1.1.1.69
   5-Dehydro-D-gluconate + H+ + NADPH <-> D-gluconate + NADP+  (cytosol)

2. gluconokinase (GNK), EC 2.7.1.12
   ATP + D-gluconate -> 6-Phospho-D-gluconate + ADP + H+  (cytosol)
   Genes: (ECHG_RS04140 or WP_000108330.1) or (ECHG_RS04140 or WP_000108330.1)

3. 6-phosphogluconate dehydratase (EDD), EC 4.2.1.12
   6-Phospho-D-gluconate -> 2-Dehydro-3-deoxy-D-gluconate 6-phosphate + H2O  (cytosol)
   Genes: 656414.3.2187_2.peg

4. 2-dehydro-3-deoxy-phosphogluconate aldolase (EDA), EC 4.1.2.14
   2-Dehydro-3-deoxy-D-gluconate 6-phosphate -> Glyceraldehyde 3-phosphate + Pyruvate  (cytosol)

5. 2-Deoxy-D-ribose-5-phosphate acetaldehyde-lyase (DRPAr), EC 4.1.2.4
   2-deoxy-D-ribose 5-phosphate(2-) <-> Acetaldehyde + Glyceraldehyde 3-phosphate  (cytosol)
   Genes: ECHG_RS21295

6. Transaldolase (TALA), EC 2.2.1.2
   Glyceraldehyde 3-phosphate + Sedoheptulose 7-phosphate <-> D-Erythrose 4-phosphate + D-Fructose 6-phosphate  (cytosol)
   Genes: 656414.3.120_41.peg or 656414.3.2828_41.peg

7. Sedoheptulose 1,7-bisphosphate D-glyceraldehyde-3-phosphate-lyase (FBA3), EC 4.1.2.13
   Sedoheptulose 1,7-bisphosphate <-> Dihydroxyacetone phosphate + D-Erythrose 4-phosphate  (cytosol)
   Genes: ECHG_RS06600 or ECHG_RS10815 or WP_000440781.1

8. Transketolase (TKT2), EC 2.2.1.1
   D-Erythrose 4-phosphate + D-xylulose 5-phosphate(2-) <-> D-Fructose 6-phosphate + Glyceraldehyde 3-phosphate  (cytosol)
   Genes: 656414.3.2829_42.peg or 656414.3.3382_42.peg

9. D-xylulose-5-phosphate:thiamin diphosphate glycolaldehydetransferase (TDPGAT)
   H+ + Thiamine diphosphate + D-xylulose 5-phosphate(2-) <-> alpha,beta-Dihydroxyethyl-ThDP + Glyceraldehyde 3-phosphate  (cytosol)
   Genes: WP_000006797.1

10. Transketolase (TKT1), EC 2.2.1.1
   alpha-D-Ribose 5-phosphate + D-xylulose 5-phosphate(2-) <-> Glyceraldehyde 3-phosphate + Sedoheptulose 7-phosphate  (cytosol)
   Genes: 656414.3.2829_42.peg or 656414.3.3382_42.peg

11. ATPSedoheptulose 7-phosphate 1-phosphotransferase (PFK_3), EC 2.7.1.11
   ATP + Sedoheptulose 7-phosphate -> ADP + H+ + Sedoheptulose 1,7-bisphosphate  (cytosol)
   Genes: ECHG_RS01785

12. Phosphogluconate Dehydrogenase (GND), EC 1.1.1.351, 1.1.1.44
   6-Phospho-D-gluconate + NADP+ -> CO2 + NADPH + D-ribulose 5-phosphate(2-)  (cytosol)
   Genes: 656414.3.2403_18.peg

13. Ribulose 5-Phosphate 3-Epimerase (RPE), EC 5.1.3.1
   D-ribulose 5-phosphate(2-) <-> D-xylulose 5-phosphate(2-)  (cytosol)
   Genes: WP_000816277.1 or ECHG_RS04370

14. Ribose-5-Phosphate Isomerase (RPI), EC 5.3.1.6
   alpha-D-Ribose 5-phosphate <-> D-ribulose 5-phosphate(2-)  (cytosol)

15. Deoxyribokinase (DRBK), EC 2.7.1.15
   ATP + 2-deoxy-D-ribose -> 2-deoxy-D-ribose 5-phosphate(2-) + ADP + H+  (cytosol)
   Genes: ECHG_RS02575 or WP_000621656.1 or WP_001300603.1

16. 2-Deoxy-D-Ribose 1-Phosphate 1, 5-Phosphomutase Ec:5.4.2.7 (r0570)
   2-Deoxy-D-ribose 1-phosphate <-> 2-deoxy-D-ribose 5-phosphate(2-)  (cytosol)
   Genes: (ECHG_RS21285 or WP_000090611.1 or WP_000816471.1) or ECHG_RS00680

17. glucose 6-phosphate dehydrogenase (G6PDH2)
   D-Glucose 6-phosphate + NADP+ -> 6-phospho-D-glucono-1,5-lactone + H+ + NADPH  (cytosol)
   Genes: WP_000301727.1 or ECHG_RS11970

18. 6-Phosphogluconolactonase (PGL), EC 3.1.1.31
   6-phospho-D-glucono-1,5-lactone + H2O -> 6-Phospho-D-gluconate + H+  (cytosol)
   Genes: 656414.3.948_32.peg

19. Glucose dehydrogenase (ubiquinone-8 as acceptor), periplasmatic (GLCDepp)
   D-glucose [periplasm] + H2O [periplasm] + Ubiquinone-8 [cytosol] -> D-gluconate [periplasm] + H+ [periplasm] + Ubiquinol-8 [cytosol]

20. D-glucose:ubiquinone oxidoreductase (GLUORi)
   D-glucose + Ubiquinone-8 -> Gluconolactone + Ubiquinol-8  (cytosol)
   Genes: WP_001306211.1

21. ATP:Sedoheptulose 1-Phosphotransferase (HMR_9800), EC 2.7.1.3
   Sedoheptulose + ATP <-> Sedoheptulose 1-phosphate + ADP + H+  (cytosol)
   Genes: ECHG_RS01525

22. L-idonate 5-dehydrogenase (IDOND), EC 1.1.1.264
   5-Dehydro-D-gluconate + H+ + NADH <-> L-Idonate + NAD+  (cytosol)

23. Phosphopentomutase (PPM), EC 5.4.2.-, 5.4.2.2, 5.4.2.7
   alpha-D-Ribose 1-phosphate <-> alpha-D-Ribose 5-phosphate  (cytosol)
   Genes: (WP_000816471.1 or WP_000090611.1 or ECHG_RS21285) or (ECHG_RS14545 or WP_000775794.1) or ECHG_RS00680

24. Phosphoribosylpyrophosphate Synthetase (PRPPS), EC 2.7.6.1
   ATP + alpha-D-Ribose 5-phosphate <-> AMP + H+ + 5-Phospho-alpha-D-ribose 1-diphosphate  (cytosol)
   Genes: ECHG_RS15200 or WP_001298109.1

25. Ribokinase (RBK), EC 2.7.1.15
   ATP + D-ribose -> ADP + H+ + alpha-D-Ribose 5-phosphate  (cytosol)
   Genes: WP_000621656.1 or ECHG_RS02575 or WP_001300603.1

26. D-Ribulokinase (RBK_D), EC 2.7.1.47
   ATP + D-ribulose -> ADP + H+ + D-ribulose 5-phosphate(2-)  (cytosol)
   Genes: (WP_000951856.1 or ECHG_RS20880 or WP_000156561.1) or ECHG_RS10825 or (ECHG_RS10780 or WP_001195627.1)

27. L-ribulokinase (L-ribulose) (RBK_L1), EC 2.7.1.16
   ATP + L-Ribulose -> ADP + H+ + L-Ribulose 5-phosphate  (cytosol)
   Genes: WP_000951856.1 or ECHG_RS20880 or WP_000156561.1

28. Xylulokinase (XYLK), EC 2.7.1.17
   ATP + D-xylulose -> ADP + H+ + D-xylulose 5-phosphate(2-)  (cytosol)
   Genes: ECHG_RS03505 or ECHG_RS10850